A KEGG organism pathway
Organism: Setaria italica (foxtail millet) (Eukaryotes > Plants > Monocots > Grass family) (part 1 of 2)
Projected from a reference pathway through KEGG orthologs, so not all of it need apply to this organism.

Reaction sequence 1:
(1) CO2 + D-Ribulose 1,5-bisphosphate <=> 3-Phospho-D-glycerate. D-Ribulose 1,5-bisphosphate + CO2 + H2O <=> 2 3-Phospho-D-glycerate (R00024, EC 4.1.1.39). Catalysed by ribulose-bisphosphate carboxylase large chain: 101756247, rbcL (19526795); ribulose-bisphosphate carboxylase small chain: 101763225, 101763632, 101763714, 101768366, 101768770, 101770259.
(2) 3-Phospho-D-glycerate <=> 3-Phospho-D-glyceroyl phosphate. ATP + 3-Phospho-D-glycerate <=> ADP + 3-Phospho-D-glyceroyl phosphate (R01512, EC 2.7.2.3). Catalysed by phosphoglycerate kinase: 101754103, 101759360, 101765234, 101775268, 101785907.
(3) 3-Phospho-D-glyceroyl phosphate <=> D-Glyceraldehyde 3-phosphate. D-Glyceraldehyde 3-phosphate + Orthophosphate + NAD+ <=> 3-Phospho-D-glyceroyl phosphate + NADH + H+ (R01061, EC 1.2.1.12). Catalysed by glyceraldehyde 3-phosphate dehydrogenase (phosphorylating): 101753287, 101763009, 101768835, 101785151. Alternatively: D-Glyceraldehyde 3-phosphate + Orthophosphate + NADP+ <=> 3-Phospho-D-glyceroyl phosphate + NADPH + H+ (R01063, EC 1.2.1.13). Catalysed by glyceraldehyde-3-phosphate dehydrogenase (NADP+) (phosphorylating): 101752582, 101774537.
(4) D-Glyceraldehyde 3-phosphate <=> Glycerone phosphate (R01015, EC 5.3.1.1). Catalysed by triosephosphate isomerase (TIM): 101760718, 101773317, 101778953.
(5) D-Glyceraldehyde 3-phosphate + Glycerone phosphate <=> D-Fructose 1,6-bisphosphate. D-Fructose 1,6-bisphosphate <=> Glycerone phosphate + D-Glyceraldehyde 3-phosphate (R01068, EC 4.1.2.13). Catalysed by fructose-bisphosphate aldolase, class I: 101754112, 101754815, 101756517, 101768485, 101771498, 101786189.
(6) D-Fructose 1,6-bisphosphate <=> D-Fructose 6-phosphate. D-Fructose 1,6-bisphosphate + H2O <=> D-Fructose 6-phosphate + Orthophosphate (R00762, EC 3.1.3.11). Catalysed by fructose-1,6-bisphosphatase I: 101755852, 101756186, 101770545, 101775263.
(7) D-Fructose 6-phosphate + D-Glyceraldehyde 3-phosphate <=> D-Erythrose 4-phosphate + D-Xylulose 5-phosphate (R01067, EC 2.2.1.1). Catalysed by transketolase: 101762694, 101763911, 101776231.
(8) D-Erythrose 4-phosphate + Glycerone phosphate <=> Sedoheptulose 1,7-bisphosphate. Sedoheptulose 1,7-bisphosphate <=> Glycerone phosphate + D-Erythrose 4-phosphate (R01829, EC 4.1.2.13). Catalysed by fructose-bisphosphate aldolase, class I: 101754112, 101754815, 101756517, 101768485, 101771498, 101786189.
(9) From the product of step 7: D-Erythrose 4-phosphate + D-Fructose 6-phosphate <=> Sedoheptulose 7-phosphate + D-Glyceraldehyde 3-phosphate. Sedoheptulose 7-phosphate + D-Glyceraldehyde 3-phosphate <=> D-Erythrose 4-phosphate + D-Fructose 6-phosphate (R08575, EC 2.2.1.2). Catalysed by transaldolase: 101753964, 101775035.
(10) From the product of step 8: Sedoheptulose 1,7-bisphosphate <=> Sedoheptulose 7-phosphate. Sedoheptulose 1,7-bisphosphate + H2O <=> Sedoheptulose 7-phosphate + Orthophosphate (R01845, EC 3.1.3.37). Catalysed by sedoheptulose-bisphosphatase: 101753539.
(11) Sedoheptulose 7-phosphate + D-Glyceraldehyde 3-phosphate <=> D-Ribose 5-phosphate + D-Xylulose 5-phosphate (R01641, EC 2.2.1.1). Catalysed by transketolase: 101762694, 101763911, 101776231.
(12) D-Ribose 5-phosphate <=> D-Ribulose 5-phosphate (R01056, EC 5.3.1.6). Catalysed by ribose 5-phosphate isomerase A: 101761721, 101772761, 101777690, 101784778.
(13) From the product of step 11: D-Xylulose 5-phosphate <=> D-Ribulose 5-phosphate. D-Ribulose 5-phosphate <=> D-Xylulose 5-phosphate (R01529, EC 5.1.3.1). Catalysed by ribulose-phosphate 3-epimerase: 101768734, 101774062.
(14) D-Ribulose 5-phosphate <=> D-Ribulose 1,5-bisphosphate. ATP + D-Ribulose 5-phosphate <=> ADP + D-Ribulose 1,5-bisphosphate (R01523, EC 2.7.1.19). Catalysed by phosphoribulokinase: 101762778, 101764636.

Reaction sequence 2:
(1) beta-D-Glucose 6-phosphate <=> D-Glucono-1,5-lactone 6-phosphate. beta-D-Glucose 6-phosphate + NADP+ <=> D-Glucono-1,5-lactone 6-phosphate + NADPH + H+ (R02736, EC 1.1.1.363, 1.1.1.49). Catalysed by glucose-6-phosphate 1-dehydrogenase: 101761612, 101767719, 101771022, 101778188, 101783950. Alternatively: beta-D-Glucose 6-phosphate + NAD+ <=> D-Glucono-1,5-lactone 6-phosphate + NADH + H+ (R10907, EC 1.1.1.363). Catalysed by glucose-6-phosphate 1-dehydrogenase: 101761612, 101767719, 101771022, 101778188, 101783950.
(2) D-Glucono-1,5-lactone 6-phosphate <=> 6-Phospho-D-gluconate. D-Glucono-1,5-lactone 6-phosphate + H2O <=> 6-Phospho-D-gluconate (R02035, EC 3.1.1.31). Catalysed by 6-phosphogluconolactonase: 101757563, 101757896, 101773032, 101779406.
(3) 6-Phospho-D-gluconate <=> D-Ribulose 5-phosphate. 6-Phospho-D-gluconate + NADP+ <=> D-Ribulose 5-phosphate + CO2 + NADPH + H+ (R01528, EC 1.1.1.44). Catalysed by 6-phosphogluconate dehydrogenase: 101779163, 101779232, 101785640. Alternatively: 6-Phospho-D-gluconate + NAD+ <=> D-Ribulose 5-phosphate + CO2 + NADH + H+ (R10221, EC 1.1.1.343). Catalysed by 6-phosphogluconate dehydrogenase: 101779163, 101779232, 101785640.
(4) D-Ribulose 5-phosphate <=> D-Xylulose 5-phosphate. Reaction R01529 (101768734, 101774062), as in step 13 of reaction sequence 1.
(5) From the product of step 3: D-Ribulose 5-phosphate <=> D-Ribose 5-phosphate. Reaction R01056 (101761721, 101772761, 101777690, 101784778), as in step 12 of reaction sequence 1.
(6) D-Ribose 5-phosphate + D-Xylulose 5-phosphate <=> Sedoheptulose 7-phosphate + D-Glyceraldehyde 3-phosphate. Reaction R01641 (101762694, 101763911, 101776231), as in step 11 of reaction sequence 1.
(7) Sedoheptulose 7-phosphate + D-Glyceraldehyde 3-phosphate <=> D-Erythrose 4-phosphate + D-Fructose 6-phosphate. Reaction R08575 (101753964, 101775035), as in step 9 of reaction sequence 1.
(8) D-Erythrose 4-phosphate + D-Xylulose 5-phosphate <=> D-Fructose 6-phosphate + D-Glyceraldehyde 3-phosphate. Reaction R01067 (101762694, 101763911, 101776231), as in step 7 of reaction sequence 1.
(9) D-Fructose 6-phosphate <=> alpha-D-Glucose 6-phosphate. alpha-D-Glucose 6-phosphate <=> D-Fructose 6-phosphate (R13199, EC 5.3.1.9). Catalysed by glucose-6-phosphate isomerase: 101754303, 101781146.
(10) alpha-D-Glucose 6-phosphate <=> beta-D-Glucose 6-phosphate (R02739, EC 5.1.3.15, 5.3.1.9). Catalysed by glucose-6-phosphate 1-epimerase: 101754966, 101756144, 101759836, 101763158, 101771518, 101779092, 101779147; glucose-6-phosphate isomerase: 101754303, 101781146.

Reaction sequence 3:
(1) Phosphoenolpyruvate <=> Oxaloacetate. Orthophosphate + Oxaloacetate <=> H2O + Phosphoenolpyruvate + CO2 (R00345, EC 4.1.1.31). Catalysed by phosphoenolpyruvate carboxylase: PPC1 (101752877), 101754610, 101764206, 101776545, 101778256.
(2) Oxaloacetate <=> L-Aspartate. L-Aspartate + 2-Oxoglutarate <=> Oxaloacetate + L-Glutamate (R00355, EC 2.6.1.1). Catalysed by aspartate aminotransferase, cytoplasmic: 101771115; aspartate aminotransferase, mitochondrial: 101760319, 101784980.
(3) L-Aspartate <=> Oxaloacetate. Reaction R00355 (101771115, 101760319, 101784980), as in step 2 of reaction sequence 3.
(4) Oxaloacetate <=> (S)-Malate. (S)-Malate + NAD+ <=> Oxaloacetate + NADH + H+ (R00342, EC 1.1.1.37). Catalysed by malate dehydrogenase: 101760275, 101765343; malate dehydrogenase: 101760979, 101761852, 101771167, 101771269, 101772404, 101775144, 101779301.
(5) (S)-Malate <=> Pyruvate. (S)-Malate + NAD+ <=> Pyruvate + CO2 + NADH + H+ (R00214, EC 1.1.1.39). Catalysed by malate dehydrogenase (decarboxylating): 101754809, 101758088.
(6) Pyruvate <=> L-Alanine. L-Alanine + 2-Oxoglutarate <=> Pyruvate + L-Glutamate (R00258, EC 2.6.1.2). Catalysed by alanine transaminase: 101783864, 101784434, 101784839; glutamate--glyoxylate aminotransferase: 101767913.
(7) L-Alanine <=> Pyruvate. Reaction R00258 (101783864, 101784434, 101784839, 101767913), as in step 6 of reaction sequence 3.
(8) Pyruvate <=> Phosphoenolpyruvate. ATP + Pyruvate + Orthophosphate <=> AMP + Phosphoenolpyruvate + Diphosphate (R00206, EC 2.7.9.1). Catalysed by pyruvate, orthophosphate dikinase: 101754322, 101760933.

Reaction sequence 4:
(1) Phosphoenolpyruvate <=> Oxaloacetate. Reaction R00345 (PPC1, 101754610, 101764206, 101776545, 101778256), as in step 1 of reaction sequence 3.
(2) Oxaloacetate <=> (S)-Malate. (S)-Malate + NADP+ <=> Oxaloacetate + NADPH + H+ (R00343, EC 1.1.1.82). Catalysed by malate dehydrogenase (NADP+): 101754520, 101775740.
(3) (S)-Malate <=> Pyruvate + CO2. (S)-Malate + NADP+ <=> Pyruvate + CO2 + NADPH + H+ (R00216, EC 1.1.1.40). Catalysed by malate dehydrogenase (oxaloacetate-decarboxylating)(NADP+): 101757986, 101777875, 101779095, 101782922, 111257055.
(4) Pyruvate <=> Phosphoenolpyruvate. Reaction R00206 (101754322, 101760933), as in step 8 of reaction sequence 3.

Reaction sequence 5:
(1) Nitrate <=> Nitrite. Nitrite + NAD+ + H2O <=> Nitrate + NADH + H+ (R00794, EC 1.7.1.1, 1.7.1.2). Catalysed by nitrate reductase (NAD(P)H): 101754380, 101760744. Alternatively: Nitrite + NADP+ + H2O <=> Nitrate + NADPH + H+ (R00796, EC 1.7.1.2, 1.7.1.3). Catalysed by nitrate reductase (NAD(P)H): 101754380, 101760744.
(2) Nitrite <=> Ammonia. Ammonia + 2 H2O + 6 Oxidized ferredoxin <=> Nitrite + 6 Reduced ferredoxin + 6 H+ (R00790, EC 1.7.7.1). Catalysed by ferredoxin-nitrite reductase: 101777206.

Further reactions:
* Acetyl-CoA <=> Malonyl-CoA. ATP + Acetyl-CoA + HCO3- <=> ADP + Orthophosphate + Malonyl-CoA (R00742, EC 6.4.1.2). Catalysed by acetyl-CoA carboxylase / biotin carboxylase 1: 101776467, 101781270.
* 3-Hydroxypropionyl-CoA <=> Propenoyl-CoA. 3-Hydroxypropionyl-CoA <=> Propenoyl-CoA + H2O (R03045, EC 4.2.1.17). Catalysed by enoyl-CoA hydratase: 101778931.
* Succinate <=> Fumarate. Quinone + Succinate <=> Hydroquinone + Fumarate (R02164, EC 1.3.5.1). Catalysed by succinate dehydrogenase (ubiquinone) flavoprotein subunit: 101755114, 101772737; succinate dehydrogenase (ubiquinone) iron-sulfur subunit: 101773865, 101774368; succinate dehydrogenase (ubiquinone) cytochrome b560 subunit: 101764948; succinate dehydrogenase (ubiquinone) subunit 4: 101753776.
* Fumarate <=> (S)-Malate. (S)-Malate <=> Fumarate + H2O (R01082, EC 4.2.1.2). Catalysed by fumarate hydratase, class II: 101784576.
* Succinate semialdehyde <=> 4-Hydroxybutanoic acid. 4-Hydroxybutanoic acid + NADP+ <=> Succinate semialdehyde + H+ + NADPH (R09281, EC 1.1.1.-). Catalysed by glyoxylate/succinic semialdehyde reductase: 101752734, 101778018.
* Crotonoyl-CoA <=> (S)-3-Hydroxybutanoyl-CoA. (S)-3-Hydroxybutanoyl-CoA <=> Crotonoyl-CoA + H2O (R03026, EC 4.2.1.17). Catalysed by enoyl-CoA hydratase: 101778931.
* Acetoacetyl-CoA <=> Acetyl-CoA. 2 Acetyl-CoA <=> CoA + Acetoacetyl-CoA (R00238, EC 2.3.1.9). Catalysed by acetyl-CoA C-acetyltransferase: 101752713, 101762107, 101771647.
* 2-Oxoglutarate <=> Isocitrate. Isocitrate + NADP+ <=> 2-Oxoglutarate + CO2 + NADPH + H+ (R00267, EC 1.1.1.42). Catalysed by isocitrate dehydrogenase: 101764125, 101772045, 101783737.
* Isocitrate <=> cis-Aconitate. Isocitrate <=> cis-Aconitate + H2O (R01900, EC 4.2.1.3). Catalysed by aconitate hydratase: 101753164, 101758928.
* cis-Aconitate <=> Citrate. Citrate <=> cis-Aconitate + H2O (R01325, EC 4.2.1.3). Catalysed by aconitate hydratase: 101753164, 101758928.
* Citrate <=> Acetyl-CoA. ATP + Citrate + CoA <=> ADP + Orthophosphate + Acetyl-CoA + Oxaloacetate (R00352, EC 2.3.3.8). Catalysed by ATP citrate (pro-S)-lyase: 101758485, 101766243, 101784412.
* Oxaloacetate + Acetyl-CoA <=> Citrate. Citrate + CoA <=> Acetyl-CoA + H2O + Oxaloacetate (R00351, EC 2.3.3.1). Catalysed by citrate synthase: 101771119, 101786364.
* Isocitrate <=> Oxalosuccinate. Isocitrate + NADP+ <=> Oxalosuccinate + NADPH + H+ (R01899, EC 1.1.1.42). Catalysed by isocitrate dehydrogenase: 101764125, 101772045, 101783737.
* Oxalosuccinate <=> 2-Oxoglutarate. Oxalosuccinate <=> 2-Oxoglutarate + CO2 (R00268, EC 1.1.1.42). Catalysed by isocitrate dehydrogenase: 101764125, 101772045, 101783737.
* 2-Oxoglutarate <=> L-Glutamate. L-Glutamate + NADP+ + H2O <=> 2-Oxoglutarate + Ammonia + NADPH + H+ (R00248, EC 1.4.1.3, 1.4.1.4). Catalysed by glutamate dehydrogenase (NAD(P)+): 101755619, 101778373; glutamate dehydrogenase (NADP+): 101783250.
* Glycine <=> L-Serine. 5,10-Methylenetetrahydrofolate + Glycine + H2O <=> Tetrahydrofolate + L-Serine (R00945, EC 2.1.2.1). Catalysed by glycine hydroxymethyltransferase: 101758360, 101759206, 101760495, 101774894, 101783340.
* L-Serine <=> Hydroxypyruvate. L-Serine + Glyoxylate <=> Hydroxypyruvate + Glycine (R00588, EC 2.6.1.45). Catalysed by alanine-glyoxylate transaminase / serine-glyoxylate transaminase / serine-pyruvate transaminase: 101766283.
* Hydroxypyruvate <=> D-Glycerate. D-Glycerate + NAD+ <=> Hydroxypyruvate + NADH + H+ (R01388, EC 1.1.1.29, 1.1.1.81). Catalysed by glycerate dehydrogenase: 101756516; glyoxylate/hydroxypyruvate reductase: 101765621, 101772891, 101779408, 101780206, 101780600.
* 2-Phospho-D-glycerate <=> Phosphoenolpyruvate. 2-Phospho-D-glycerate <=> Phosphoenolpyruvate + H2O (R00658, EC 4.2.1.11). Catalysed by enolase 1/2/3: 101769604, 101773509, 101781167, 101781858.
* 5-Carboxy-2-pentenoyl-CoA <=> (3S)-3-Hydroxyadipyl-CoA. 5-Carboxy-2-pentenoyl-CoA + H2O <=> (3S)-3-Hydroxyadipyl-CoA (R06942, EC 4.2.1.17). Catalysed by enoyl-CoA hydratase: 101778931.
* (3S)-3-Hydroxyadipyl-CoA <=> 3-Oxoadipyl-CoA. (3S)-3-Hydroxyadipyl-CoA + NAD+ <=> 3-Oxoadipyl-CoA + NADH + H+ (R06941, EC 1.1.1.157). Catalysed by 3-hydroxybutyryl-CoA dehydrogenase: 101784061.
* Acetate <=> Acetyl-CoA. ATP + Acetate + CoA <=> AMP + Diphosphate + Acetyl-CoA (R00235, EC 6.2.1.1). Catalysed by acetyl-CoA synthetase: 101767488, 101776963; acetate/butyrate---CoA ligase: 101758375, 101758784.
* Formate + Tetrahydrofolate <=> 10-Formyltetrahydrofolate. Tetrahydrofolate + Formate + ATP <=> ADP + Orthophosphate + 10-Formyltetrahydrofolate (R00943, EC 6.3.4.3). Catalysed by formate--tetrahydrofolate ligase: 101775060.
* 5,10-Methylenetetrahydrofolate <=> 5-Methyltetrahydrofolate. 5-Methyltetrahydrofolate + NAD+ <=> 5,10-Methylenetetrahydrofolate + NADH + H+ (R07168, EC 1.5.1.54). Catalysed by methylenetetrahydrofolate reductase (NADH): 101781186.
* (2R)-3-Sulfolactate <=> 3-Sulfopyruvate. (2R)-3-Sulfolactate + NAD+ <=> 3-Sulfopyruvate + NADH + H+ (R07136, EC 1.1.1.37). Catalysed by malate dehydrogenase: 101760275, 101765343; malate dehydrogenase: 101760979, 101761852, 101771167, 101771269, 101772404, 101775144, 101779301.
* L-Aspartate <=> 4-Phospho-L-aspartate. ATP + L-Aspartate <=> ADP + 4-Phospho-L-aspartate (R00480, EC 2.7.2.4). Catalysed by aspartate kinase: 101759358, 101774791, 101783207; bifunctional aspartokinase / homoserine dehydrogenase 1: 101753157, 101783167.
* 4-Phospho-L-aspartate <=> L-Aspartate 4-semialdehyde. L-Aspartate 4-semialdehyde + Orthophosphate + NADP+ <=> 4-Phospho-L-aspartate + NADPH + H+ (R02291, EC 1.2.1.11). Catalysed by aspartate-semialdehyde dehydrogenase: 101763234.
* 3-Oxopropanoate <=> Acetyl-CoA. 3-Oxopropanoate + CoA + NAD+ <=> Acetyl-CoA + CO2 + NADH + H+ (R00705, EC 1.2.1.18, 1.2.1.27). Catalysed by malonate-semialdehyde dehydrogenase (acetylating) / methylmalonate-semialdehyde dehydrogenase: 101760465.
* 3-Oxopropanoate <=> Acetyl-CoA. 3-Oxopropanoate + CoA + NADP+ <=> Acetyl-CoA + CO2 + NADPH + H+ (R00706, EC 1.2.1.18). Catalysed by malonate-semialdehyde dehydrogenase (acetylating) / methylmalonate-semialdehyde dehydrogenase: 101760465.
* D-Fructose 6-phosphate <=> D-Fructose 1,6-bisphosphate. ATP + D-Fructose 6-phosphate <=> ADP + D-Fructose 1,6-bisphosphate (R00756, EC 2.7.1.11). Catalysed by 6-phosphofructokinase 1: 101756322, 101756917, 101762411, 101768461, 101769871, 101778700, 101780059, 101780397, 101781108.
* Oxaloacetate <=> Phosphoenolpyruvate. ATP + Oxaloacetate <=> ADP + Phosphoenolpyruvate + CO2 (R00341, EC 4.1.1.49). Catalysed by phosphoenolpyruvate carboxykinase (ATP): 101783767.
* Sulfate <=> Adenylyl sulfate. ATP + Sulfate <=> Diphosphate + Adenylyl sulfate (R00529, EC 2.7.7.4). Catalysed by 3'-phosphoadenosine 5'-phosphosulfate synthase: 101782525, 101785436.
* Adenylyl sulfate <=> 3'-Phosphoadenylyl sulfate. ATP + Adenylyl sulfate <=> ADP + 3'-Phosphoadenylyl sulfate (R00509, EC 2.7.1.25). Catalysed by adenylylsulfate kinase: 101756177, 101778392, 101785596; 3'-phosphoadenosine 5'-phosphosulfate synthase: 101782525, 101785436.
* Sulfite <=> Hydrogen sulfide. Hydrogen sulfide + 6 Oxidized ferredoxin + 3 H2O <=> Sulfite + 6 Reduced ferredoxin + 6 H+ (R00859, EC 1.8.7.1). Catalysed by sulfite reductase (ferredoxin): 101782253.
* Acetaldehyde <=> Acetate. Acetaldehyde + NAD+ + H2O <=> Acetate + NADH + H+ (R00710, EC 1.2.1.3). Catalysed by aldehyde dehydrogenase (NAD+): 101755454, 101761749, 101762488, 101762799, 101777230, 101782764; aldehyde dehydrogenase family 7 member A1: 101759802.
* Glycolate <=> Glyoxylate. Glycolate + NADP+ <=> Glyoxylate + NADPH + H+ (R00465, EC 1.1.1.79). Catalysed by glyoxylate/hydroxypyruvate reductase: 101765621, 101772891, 101779408, 101780206, 101780600; glyoxylate/succinic semialdehyde reductase: 101752734, 101778018.
* Glycolate <=> Glyoxylate. Glycolate + Oxygen <=> Glyoxylate + Hydrogen peroxide (R00475, EC 1.1.3.15). Catalysed by (S)-2-hydroxy-acid oxidase: 101764130, 101764932, 101765752, 101770781, 101771416, 101773478.
* Glycolate <=> Glyoxylate. Glycolate + NAD+ <=> Glyoxylate + NADH + H+ (R00717, EC 1.1.1.29). Catalysed by glycerate dehydrogenase: 101756516.
* 3-Hydroxypropanoate <=> 3-Oxopropanoate. 3-Hydroxypropanoate + NAD+ <=> 3-Oxopropanoate + NADH + H+ (R01608, EC 1.1.1.59). Catalysed by 3-hydroxyisobutyrate/3-hydroxypropionate dehydrogenase: 101764065.
* Succinate <=> Succinyl-CoA. ITP + Succinate + CoA <=> IDP + Orthophosphate + Succinyl-CoA (R00727, EC 6.2.1.4). Catalysed by succinyl-CoA synthetase alpha subunit: 101759813; succinyl-CoA synthetase beta subunit: 101772328.
* Fumarate + Acetoacetate <=> 4-Fumarylacetoacetate. Acetoacetate + Fumarate <=> 4-Fumarylacetoacetate + H2O (R01364, EC 3.7.1.2). Catalysed by fumarylacetoacetase: 101777884.
* (S)-Malate <=> Glyoxylate. (S)-Malate + CoA <=> Acetyl-CoA + H2O + Glyoxylate (R00472, EC 2.3.3.9). Catalysed by malate synthase: 101786533.
* Pyruvate <=> Phosphoenolpyruvate. ATP + Pyruvate <=> ADP + Phosphoenolpyruvate (R00200, EC 2.7.1.40). Catalysed by pyruvate kinase: 101758684, 101759427, 101760769, 101768352, 101769458, 101769537, 101769727, 101780488, 101781368, 101782013, 101784708, 105913521.
* Pyruvate <=> Acetyl-CoA. Pyruvate + CoA + NAD+ <=> Acetyl-CoA + CO2 + NADH + H+ (R00209, EC 1.2.1.104). Catalysed by pyruvate dehydrogenase E1 component subunit alpha: 101763108, 101777006, 105913776; pyruvate dehydrogenase E1 component subunit beta: 101771006, 101771458, 101777642, 101783096; dihydrolipoyl dehydrogenase: 101756978, 101760312, 101763461, 101769227; pyruvate dehydrogenase E2 component (dihydrolipoyllysine-residue acetyltransferase): 101763713, 101765337, 101768289, 101769555, 101771199.
* (S)-3-Hydroxybutanoyl-CoA <=> Acetoacetyl-CoA. (S)-3-Hydroxybutanoyl-CoA + NADP+ <=> Acetoacetyl-CoA + NADPH + H+ (R01976, EC 1.1.1.157). Catalysed by 3-hydroxybutyryl-CoA dehydrogenase: 101784061.
* L-Glutamate <=> L-Glutamine. 2 L-Glutamate + 2 Oxidized ferredoxin <=> L-Glutamine + 2-Oxoglutarate + 2 Reduced ferredoxin + 2 H+ (R00021, EC 1.4.7.1). Catalysed by glutamate synthase (ferredoxin): 101766581.
* L-Glutamate <=> L-Glutamine. 2 L-Glutamate + NAD+ <=> L-Glutamine + 2-Oxoglutarate + NADH + H+ (R00093, EC 1.4.1.14). Catalysed by glutamate synthase (NADH): 101785947.
* L-Glutamate <=> 2-Oxoglutarate. L-Glutamate + NAD+ + H2O <=> 2-Oxoglutarate + Ammonia + NADH + H+ (R00243, EC 1.4.1.3). Catalysed by glutamate dehydrogenase (NAD(P)+): 101755619, 101778373.
* 2-Oxoglutarate <=> Succinyl-CoA. 2-Oxoglutarate + CoA + NAD+ <=> Succinyl-CoA + CO2 + NADH + H+ (R08549, EC 1.2.1.105). Catalysed by 2-oxoglutarate dehydrogenase E1 component: 101761972, 101773722; dihydrolipoyl dehydrogenase: 101756978, 101760312, 101763461, 101769227; 2-oxoglutarate dehydrogenase E2 component (dihydrolipoamide succinyltransferase): 101780606, 101786489.
* L-Glutamate <=> 4-Aminobutanoate. L-Glutamate <=> 4-Aminobutanoate + CO2 (R00261, EC 4.1.1.15). Catalysed by glutamate decarboxylase: 101755874, 101761228, 101772493, 101773899, 101777099.
* 4-Aminobutanoate <=> Succinate semialdehyde. 4-Aminobutanoate + Pyruvate <=> Succinate semialdehyde + L-Alanine (R10178, EC 2.6.1.96). Catalysed by 4-aminobutyrate---pyruvate transaminase: 101758155, 101781154.
* L-Glutamate <=> L-Glutamyl-tRNA(Glu). tRNA(Glu) + L-Glutamate + ATP <=> L-Glutamyl-tRNA(Glu) + Diphosphate + AMP (R05578, EC 6.1.1.17). Catalysed by glutamyl-tRNA synthetase: 101763548, 101767242, 101781558, 101784608.

Name of this pathway: Microbial metabolism in diverse environments - Setaria italica (foxtail millet)
KEGG pathway sita01120
Class: Pathway map
